One subsystem of AGORA2 Enterococcus faecium E1731, a genome-scale metabolic model of Enterococcus faecium E1731, version 2.01: 7 reactions and 6 genes.

1. DCMP Deaminase, EC 3.5.4.12
   dCMP + Water + proton ⇌ dUMP + Ammonium  (cytosol)
   Genes: OK3_RS10400

2. Deoxycytidine Deaminase, EC 3.5.4.5
   Deoxycytidine + Water + proton → Deoxyuridine + Ammonium  (cytosol)
   Genes: OK3_RS15120

3. NAD dependent dihydoorotic acid dehydrogenase
   (S)-dihydroorotate + Nicotinamide adenine dinucleotide → proton + Nicotinamide adenine dinucleotide - reduced + Orotate  (cytosol)
   Genes: 1138913.3.892_10.peg or 1138913.3.893_11.peg

4. DUTP Diphosphatase, EC 3.6.1.-, 3.6.1.23, 3.6.1.9
   dUTP + Water → dUMP + proton + Diphosphate  (cytosol)
   Genes: OK3_RS19760

5. Cytidine Deaminase, EC 3.5.4.5
   Cytidine + Water + proton → Ammonium + Uridine  (cytosol)
   Genes: OK3_RS15120

6. Pyrimidine-Nucleoside Phosphorylase (Uracil), EC 2.4.2.2, 2.4.2.3
   hydrogenphosphate + Uridine ⇌ alpha-D-Ribose 1-phosphate + uracil  (cytosol)
   Genes: OK3_RS15130

7. pyrimidine nucleoside phosphorylase cytosine, EC 2.4.2.2
   cytosine + alpha-D-Ribose 1-phosphate ⇌ Cytidine + hydrogenphosphate  (cytosol)
   Genes: OK3_RS15130

Genes: OK3_RS15120, OK3_RS10400, 1138913.3.892_10.peg, 1138913.3.893_11.peg, OK3_RS19760, OK3_RS15130

Subsystem: Pyrimidine catabolism